Pyruvate metabolism in Staphylococcus aureus subsp. aureus DSM 20231
Subsystem of 1241616.6 (emmamglass/PATHGENN), a genome-scale metabolic model of Staphylococcus aureus subsp. aureus DSM 20231. It holds 14 reactions and 29 genes.
The model file names no subsystems; reactions are grouped by the subsystem or pathway that their identifiers have in BiGG, VMH, KEGG or MetaCyc, so a group may be only a fragment of its pathway.
Identifiers like sac:SACOL1749 are KEGG genes, often of other species, which seem to stand in for this genome's matching genes.

- L-Malate + NAD <-> Pyruvate + NADH + CO2 in the cytosol. 'malic' enzyme (EC 1.1.1.38, 1.1.1.39), encoded by sac:SACOL1749.
- CoA + Pyruvate <-> Formate + Acetyl-CoA in the cytosol. Pyruvate Formate Lyase (EC 2.3.1.54), encoded by sau:SA0218.
- CoA + Acetyl adenylate <-> AMP + Acetyl-CoA + H+ in the cytosol. Acetyl Adenylate:Coa Acetyltransferase (EC 6.2.1.1), encoded by lok:Loa_02491 or sae:NWMN_2506 or sax:USA300HOU_1722.
- Acetyl-CoA + Propionate <-> Acetate + Propionyl-CoA in the cytosol. Acetyl-CoA:propanoate CoA-transferase (EC 2.8.3.1), encoded by suv:SAVC_00915.
- ATP + Acetate -> Acetyl adenylate + PPi in the cytosol. ATP:acetate adenylyltransferase (EC 6.2.1.1), encoded by lok:Loa_02491 or sae:NWMN_2506 or sax:USA300HOU_1722.
- O2 + Phosphate + Pyruvate + H+ -> Acetylphosphate + CO2 + H2O2 in the cytosol. Pyruvate:oxygen 2-oxidoreductase (phosphorylating) (EC 1.2.3.3), encoded by sac:SACOL2553.
- H2O + Acetylphosphate -> Phosphate + Acetate + H+ in the cytosol. Acylphosphatase (EC 3.6.1.7), encoded by sau:SA1236.
- NAD + D-Lactate <-> NADH + Pyruvate + H+ in the cytosol. D-Lactate Dehydrogenase (EC 1.1.1.28), encoded by sac:SACOL2574 or sac:SACOL2535.
- NTP + Pyruvate <-> NDP + Phosphoenolpyruvate + H+ in the cytosol. NTP:pyruvate O2-phosphotransferase (EC 2.7.1.40), encoded by sau:SA1520.
- FAD + L-Malate <-> FADH2 + Oxaloacetate in the cytosol. (S)-Malate:(acceptor) oxidoreductase (EC 1.1.5.4), encoded by sau:SA2400 or sac:SACOL2362.
- (R)-S-Lactoylglutathione <-> 2-Oxopropanal + GSH in the cytosol. (R)-S-Lactoylglutathione methylglyoxal-lyase (isomerizing) (EC 4.4.1.5), encoded by sam:MW1463 or cohn:KCTCHS21_57290 or xbo:XBJ1_2174 or mcht:MCHIJ_28720.
- H2O + (R)-S-Lactoylglutathione <-> D-Lactate + GSH + H+ in the cytosol. Glyoxalase Ii (EC 3.1.2.6), encoded by phx:KGNDJEFE_00345 or stha:NCTC11429_00631 or sha:SH1371 or pnp:IJ22_35160 or tni:TVNIR_1685 or sau:SA1375 or myg:ASO20_01050 or fsi:Flexsi_0903 or laci:CW733_06285 or suv:SAVC_00150.
- D-Lactaldehyde + NAD <-> NADH + H+ + 2-Oxopropanal in the cytosol. D-Lactaldehyde Dehydrogenase (EC 1.1.1.21, 1.1.1.78, 1.1.1.79), encoded by bpf:BpOF4_16080.
- H2O + 2-Oxopropanal -> H+ + D-Lactate in the cytosol. (R)-Lactate Hydro-Lyase (EC 4.2.1.130), encoded by sau:SA0509.